Glycerophospholipid metabolism in Acinetobacter baumannii strain 470.2026
Subsystem of iCN718 strain model 470.2026, a genome-scale metabolic model of Acinetobacter baumannii strain 470.2026. It holds 24 reactions and 29 genes.

reaction | equation | compartment | EC | gene rule | PMID
GPDDA1: Glycerophosphodiester phosphodiesterase (Glycerophosphocholine) | Sn-Glycero-3-phosphocholine + H2O -> Choline C5H14NO + Glycerol 3-phosphate + H+ | cytosol | 3.1.4.2, 3.1.4.46 | ABAYE0604 or ABAYE0826 | -
G3PD2: Glycerol-3-phosphate dehydrogenase (NADP) | Glycerol 3-phosphate + NADP+ -> Dihydroxyacetone phosphate + H+ + NADPH | cytosol | 1.1.1.94 | ABAYE1223 | -
G3PD6: Glycerol-3-phosphate dehydrogenase (menaquinone-8) | Glycerol 3-phosphate + Menaquinone 8 <-> Dihydroxyacetone phosphate + Menaquinol 8 | cytosol | - | ABAYE0817 | -
G3PD4: Glycerol 3 phosphate dehydrogenase  menaquinone 7 | Glycerol 3-phosphate + Menaquinone 7 C46H64O2 <-> Dihydroxyacetone phosphate + Menaquinol 7 C46H66O2 | cytosol | - | ABAYE0817 | -
G3PD1ir: Glycerol 3 phosphate dehydrogenase  NAD | Dihydroxyacetone phosphate + H+ + NADH -> Glycerol 3-phosphate + NAD+ | cytosol | 1.1.1.8, 1.1.1.94 | ABAYE1223 | -
G3PD5: Glycerol-3-phosphate dehydrogenase (ubiquinone-8) | Glycerol 3-phosphate + Ubiquinone-8 -> Dihydroxyacetone phosphate + Ubiquinol-8 | cytosol | - | ABAYE0817 | -
PGSA160: Phosphatidylglycerol synthase (n-C16:0) | CDP-1,2-dihexadecanoylglycerol + Glycerol 3-phosphate <-> CMP C9H12N3O8P + H+ + Phosphatidylglycerophosphate (dihexadecanoyl, n-C16:0) | cytosol | 2.7.8.5 | ABAYE3463 | -
PSSA160: Phosphatidylserine syntase (n-C16:0) | CDP-1,2-dihexadecanoylglycerol + L-Serine <-> CMP C9H12N3O8P + H+ + Phosphatidylserine (dihexadecanoyl, n-C16:0) | cytosol | 2.7.8.8 | ABAYE0470 | -
CLS | CDP-1,2-dihexadecanoylglycerol + Phosphatidylglycerol (dihexadecanoyl, n-C16:0) <-> Cardiolipin (tetrahexadecanoyl, n-C16:0) + CMP C9H12N3O8P | cytosol | - | - | -
PSD160: Phosphatidylserine decarboxylase (n-C16:0) | H+ + Phosphatidylserine (dihexadecanoyl, n-C16:0) -> CO2 + Phosphatidylethanolamine (dihexadecanoyl, n-C16:0) | cytosol | 4.1.1.65 | ABAYE0104 | -
PEPHL | Phosphatidylethanolamine (dihexadecanoyl, n-C16:0) <-> 2-Acyl-sn-glycero-3-phosphoethanolamine (n-C16:0) + 0.041 Beta hydroxy dodecanoic acid + 0.015 Decanoic acid + 0.048 Dodecanoic acid + 0.017 Heptadecanoic acid + 0.016 Heptadecenoic acid + 0.281 Hexadecanoic acid + 0.192 Hexadecenoic acid + 0.008 Octadecanoic acid + 0.375 Octadecenoic acid + 0.003 Pentadecanoic acid + 0.003 Tetradecanoic acid | cytosol | - | ABAYE1646 | -
G3POACTF | 0.041 Beta hydroxy dodecanoic acid + 0.015 Decanoyl acyl carrier protein + 0.048 Dodecanoyl-ACP + Glycerol 3-phosphate + 0.017 Heptadecanoyl-ACP + 0.016 Heptadecenoyl-ACP + 0.281 Hexanoyl acyl carrier protein + 0.192 Hexadecenoyl-ACP + 0.008 Octanoyl acyl carrier protein + 0.375 Octadecenoyl-ACP + 0.003 Pentadecanoyl-ACP + 0.003 Tetradecanoyl-ACP <-> 0.958 Acyl carrier protein + 1-acyl-sn-glycerol 3-phosphate | cytosol | - | ABAYE0397 | -
AGLPACTF | 1-acyl-sn-glycerol 3-phosphate + 0.041 Beta hydroxy dodecanoic acid + 0.015 Decanoyl acyl carrier protein + 0.048 Dodecanoyl-ACP + 0.017 Heptadecanoyl-ACP + 0.016 Heptadecenoyl-ACP + 0.281 Hexanoyl acyl carrier protein + 0.192 Hexadecenoyl-ACP + 0.008 Octanoyl acyl carrier protein + 0.375 Octadecenoyl-ACP + 0.003 Pentadecanoyl-ACP + 0.003 Tetradecanoyl-ACP <-> 0.958 Acyl carrier protein + 0.958 1,2-dihexadecanoyl-sn-glycerol 3-phosphate | cytosol | - | ABAYE0497 | -
DASYN160: CDP-diacylglycerol synthetase (n-C16:0) | CTP C9H12N3O14P3 + H+ + 1,2-dihexadecanoyl-sn-glycerol 3-phosphate <-> CDP-1,2-dihexadecanoylglycerol + Diphosphate | cytosol | 2.7.7.41 | ABAYE1580 | -
PLCE | Phosphatidylethanolamine (dihexadecanoyl, n-C16:0) <-> 1,2-Diacyl-sn-glycerol (dihexadecanoyl, n-C16:0) + Ethanolamine phosphate | cytosol | - | ABAYE1520 or ABAYE3825 | -
DAGK160: Diacylglycerol kinase (n-C16:0) | 1,2-Diacyl-sn-glycerol (dihexadecanoyl, n-C16:0) + ATP C10H12N5O13P3 -> ADP C10H12N5O10P2 + H+ + 1,2-dihexadecanoyl-sn-glycerol 3-phosphate | cytosol | 2.7.1.107 | ABAYE0824 | -
PLCC | Phosphatidylcholine(16:0/16:0) <-> 1,2-Diacyl-sn-glycerol (dihexadecanoyl, n-C16:0) + Choline phosphate | cytosol | - | ABAYE1520 or ABAYE3825 | -
PLCG | Phosphatidylglycerol (dihexadecanoyl, n-C16:0) <-> 1,2-Diacyl-sn-glycerol (dihexadecanoyl, n-C16:0) + Glycerol 3-phosphate | cytosol | - | ABAYE1520 or ABAYE3825 | -
ACTF | Acetyl-CoA + Glycerol 3-phosphate -> 2-acyl-sn-glycerol 3-phosphate + CoA | cytosol | - | ABAYE0497 or ABAYE0625 or ABAYE1513 or ABAYE1675 or ABAYE1715 or ABAYE2153 or ABAYE2367 or ABAYE2457 or ABAYE2483 or ABAYE3572 or ABAYE3588 or ABAYE3697 | -
PSPHL | Phosphatidylserine (dihexadecanoyl, n-C16:0) -> 2-acyl-sn-glycero-3-phosphoserine + 0.041 Beta hydroxy dodecanoic acid + 0.015 Decanoic acid + 0.048 Dodecanoic acid + 0.017 Heptadecanoic acid + 0.016 Heptadecenoic acid + 0.281 Hexadecanoic acid + 0.192 Hexadecenoic acid + 0.008 Octadecanoic acid + 0.375 Octadecenoic acid + 0.003 Pentadecanoic acid + 0.003 Tetradecanoic acid | cytosol | - | ABAYE1646 | -
PGPP160: Phosphatidylglycerol phosphate phosphatase (n-C16:0) | H2O + Phosphatidylglycerophosphate (dihexadecanoyl, n-C16:0) -> Phosphatidylglycerol (dihexadecanoyl, n-C16:0) + Phosphate | cytosol | 3.1.3.27 | ABAYE0749 or ABAYE3269 | -
GPDDA2: Glycerophosphodiester phosphodiesterase (Glycerophosphoethanolamine) | Sn-Glycero-3-phosphoethanolamine + H2O -> Ethanolamine + Glycerol 3-phosphate + H+ | cytosol | 3.1.4.2, 3.1.4.46 | ABAYE0604 or ABAYE0826 | -
ETHAAL: Ethanolamine ammonia-lyase | Ethanolamine -> Acetaldehyde + Ammonium | cytosol | 4.3.1.7 | ABAYE1457 and ABAYE1458 | -
PCPHL | Phosphatidylcholine(16:0/16:0) -> 2-acyl-sn-glycero-3-phosphatidylcholine + 0.041 Beta hydroxy dodecanoic acid + 0.015 Decanoic acid + 0.048 Dodecanoic acid + 0.017 Heptadecanoic acid + 0.016 Heptadecenoic acid + 0.281 Hexadecanoic acid + 0.192 Hexadecenoic acid + 0.008 Octadecanoic acid + 0.375 Octadecenoic acid + 0.003 Pentadecanoic acid + 0.003 Tetradecanoic acid | cytosol | - | ABAYE1646 | -

Genes: ABAYE1223, ABAYE0817, ABAYE0824, ABAYE0604, ABAYE0826, ABAYE1580, ABAYE0470, ABAYE0104, ABAYE3463, ABAYE0749, ABAYE3269, ABAYE1457, ABAYE1458, ABAYE0497, ABAYE0625, ABAYE1513, ABAYE1675, ABAYE1715, ABAYE2153, ABAYE2367, ABAYE2457, ABAYE2483, ABAYE3572, ABAYE3588, ABAYE3697, ABAYE0397, ABAYE1646, ABAYE1520, ABAYE3825